AGORA2 Enterococcus faecium UAA718: Terpenoid backbone biosynthesis
Organism: Enterococcus faecium UAA718
12 reactions and 4 genes.

reaction | equation | compartment | EC | gene rule | PMID
1-deoxy-D-xylulose 5-phosphate synthase | Glyceraldehyde 3-phosphate + H+ + Pyruvate -> CO2 + 1-deoxy-D-xylulose 5-phosphate | cytosol | 4.1.3.37 | - | -
1-deoxy-D-xylulose reductoisomerase | 1-deoxy-D-xylulose 5-phosphate + H+ + NADPH -> 2-C-methyl-D-erythritol 4-phosphate + NADP+ | cytosol | 1.1.1.267 | - | -
2-C-methyl-D-erythritol 4-phosphate cytidylyltransferase | 2-C-methyl-D-erythritol 4-phosphate + CTP + H+ -> 4-(cytidine 5-diphospho)-2-C-methyl-D-erythritol + Diphosphate | cytosol | 2.7.7.60 | SK5_RS08310 | -
4-(cytidine 5-diphospho)-2-C-methyl-D-erythritol kinase | 4-(cytidine 5-diphospho)-2-C-methyl-D-erythritol + ATP -> 2-phospho-4-(cytidine 5-diphospho)-2-C-methyl-D-erythritol + ADP + H+ | cytosol | 2.7.1.148 | SK5_RS11455 | -
2-C-methyl-D-erythritol 2,4-cyclodiphosphate synthase | 2-phospho-4-(cytidine 5-diphospho)-2-C-methyl-D-erythritol -> 2-C-methyl-D-erythritol 2,4-cyclodiphosphate + CMP | cytosol | 4.6.1.12 | - | -
2C-methyl-D-erythritol 2,4 cyclodiphosphate dehydratase | 2-C-methyl-D-erythritol 2,4-cyclodiphosphate + NADH -> 1-hydroxy-2-methyl-2-(E)-butenyl 4-diphosphate + H2O + NAD+ | cytosol | 1.17.7.1 | - | -
1-hydroxy-2-methyl-2-(E)-butenyl 4-diphosphate reductase (dmpp) | 1-hydroxy-2-methyl-2-(E)-butenyl 4-diphosphate + H+ + NADH -> Dimethylallyl diphosphate + H2O + NAD+ | cytosol | 1.17.1.2 | - | -
geranylgeranyltranstransferase | 2-trans,6-trans,10-trans-geranylgeranyl diphosphate(3-) + Isopentenyl diphosphate -> all-trans-Pentaprenyl diphosphate + Diphosphate | cytosol | 2.5.1.81 | SK5_RS11870 or SK5_RS11875 | -
trans-pentaprenyltranstransferase | Isopentenyl diphosphate + all-trans-Pentaprenyl diphosphate -> all-trans-Hexaprenyl diphosphate + Diphosphate | cytosol | 2.5.1.90 | SK5_RS11870 or SK5_RS11875 | -
trans-hexaprenyltranstransferase | all-trans-Hexaprenyl diphosphate + Isopentenyl diphosphate -> all-trans-Heptaprenyl diphosphate + Diphosphate | cytosol | 2.5.1.30 | SK5_RS11875 and SK5_RS11870 | -
all-trans-Heptaprenyltransferase | all-trans-Heptaprenyl diphosphate + Isopentenyl diphosphate -> all-trans-Octaprenyl diphosphate + Diphosphate | cytosol | 2.5.1.90 | - | -
prenyl transferase | Farnesyl diphosphate + 4 Isopentenyl diphosphate -> all-trans-Heptaprenyl diphosphate + 4 Diphosphate | cytosol | 2.5.1.30 | - | -